Fatty acid oxidation in Staphylococcus aureus PPUKM 261 2009
Subsystem of AGORA2 Staphylococcus aureus PPUKM 261 2009, a genome-scale metabolic model of Staphylococcus aureus PPUKM 261 2009, version 2.01. It holds 9 reactions and 5 genes.

1. acetyl-CoA C-acyltransferase (butanoyl-CoA) (r) (ACACT2r), EC 2.3.1.16
   Acetyl-CoA + Butanoyl-CoA <-> 3-Oxohexanoyl-CoA + CoA  (cytosol)
   Genes: C766_RS0102010 or C766_RS0102010

2. acetyl-CoA C-acyltransferase (hexanoyl-CoA) (r) (ACACT3r), EC 2.3.1.16
   Acetyl-CoA + Hexanoyl-CoA (n-C6:0CoA) <-> 3-Oxooctanoyl-CoA + CoA  (cytosol)
   Genes: C766_RS0102010

3. acetyl-CoA C-acyltransferase (octanoyl-CoA) (r) (ACACT4r), EC 2.3.1.16
   Acetyl-CoA + Octanoyl-CoA (n-C8:0CoA) <-> 3-Oxodecanoyl-CoA + CoA  (cytosol)
   Genes: C766_RS0102010

4. acetyl-CoA C-acyltransferase (decanoyl-CoA) (r) (ACACT5r), EC 2.3.1.16
   Acetyl-CoA + Decanoyl-CoA (n-C10:0CoA) <-> 3-Oxododecanoyl-CoA + CoA  (cytosol)
   Genes: C766_RS0102010

5. acetyl-CoA C-acyltransferase (dodecanoyl-CoA) (r) (ACACT6r), EC 2.3.1.16
   Acetyl-CoA + Dodecanoyl-CoA (n-C12:0CoA) <-> 3-Oxotetradecanoyl-CoA + CoA  (cytosol)
   Genes: C766_RS0102010

6. acetyl-CoA C-acyltransferase (tetradecanoyl-CoA) (r) (ACACT7r), EC 2.3.1.16
   Acetyl-CoA + Tetradecanoyl-CoA (n-C14:0CoA) <-> 3-oxopalmitoyl-CoA(4-) + CoA  (cytosol)
   Genes: C766_RS0102010

7. Acetyl Coenzyme A Carboxylase (ACCOAC), EC 6.4.1.2
   Acetyl-CoA + ATP + Bicarbonate -> ADP + H+ + Malonyl-CoA + phosphate  (cytosol)
   Genes: C766_RS0108005 or C766_RS0108010

8. Malonyl Coenzyme A-Acp Transacylase (MCOATA), EC 2.3.1.85
   acyl carrier protein + Malonyl-CoA <-> CoA + Malonyl-[acyl-carrier protein]  (cytosol)
   Genes: C766_RS0106080

9. Acetyl Coenzyme A Acp Transacylase (ACOATA), EC 2.3.1.38
   acyl carrier protein + Acetyl-CoA <-> Acetyl-ACP + CoA  (cytosol)
   Genes: unknown gene and C766_RS0104820